Miscellaneous in Homo sapiens (part 6 of 6)
Subsystem of Male whole body metabolic reconstruction, Harvetta. (Digital-Metabolic-Twin-Centre/gpuGEM), a genome-scale metabolic model of Homo sapiens. It holds 1193 reactions and 108 genes.

973. Acetyl Adenylate:Coa Ligase (AMP-Forming) (Platelet_r0068), EC 6.2.1.1
   CoA + Acetyl adenylate → Hydrogen Ion + Acetyl-CoA + AMP  (cytosol)
   Genes: ACSS2 or ACSS1

974. "Steroyl Coenzyme A, Hydrogen-Donor:Oxygen Oxidoreductase Polyunsaturated Fatty Acid Biosynthesis" (Platelet_r0511)
   Oxygen + 2 Hydrogen Ion + Stearoyl-CoA + 2 Ferrocytochrome B5 → 2 H2O + Oleoyl-CoA + 2 Ferricytochrome B5  (cytosol)
   Genes: SCD or SCD5

975. NADH:Ferricytochrome-B5 Oxidoreductase (Platelet_r0023)
   NADH + 2 Ferricytochrome B5 → Hydrogen Ion + NAD + 2 Ferrocytochrome B5  (cytosol)
   Genes: CYB5R3 or CYB5R1 or CYB5R2

976. CTP:D-Tagatose 6-Phosphate 1-Phosphotransferase (Platelet_r0610)
   Cytidine triphosphate + D-Tagatose 6-phosphate ⇌ Hydrogen Ion + CDP + "D-Tagatose 1,6-bisphosphate"  (cytosol)
   Genes: PFKL

977. ITP:D-Tagatose 6-Phosphate 1-Phosphotransferase (Platelet_r0611)
   Inosine triphosphate + D-Tagatose 6-phosphate ⇌ Hydrogen Ion + IDP + "D-Tagatose 1,6-bisphosphate"  (cytosol)
   Genes: PFKL

978. Carboxylic Acid Dissociation (Platelet_H2CO3D), EC 4.2.1.1
   H2O + CO2 ⇌ Hydrogen Ion + Hydrogen carbonate  (cytosol)
   Genes: CA5A or CA5B

979. Alcohol Dehydrogenase (Methanol) (Platelet_ALCD1), EC 1.1.1.244
   NAD + Methanol ⇌ Hydrogen Ion + NADH + Formaldehyde  (cytosol)
   Genes: ADH1A or ADH7 or ADH6 or (ADH1B and ADH1A) or (ADH1B and ADH1C) or ADH5 or ADH4 or (ADH1C and ADH1A) or ADH1B or ADHFE1 or PTGR3 or ADH1C or PTGR3

980. Fldact (Platelet_FldAct)
   Formaldehyde + Tetrahydrofolic acid → H2O + "5,10-Methylene-THF"  (cytosol)

981. Peroxidase (Multiple Substrates) (Platelet_PRDX), EC 1.11.1.21, 1.11.1.6, 1.11.1.7
   Hydrogen peroxide + Methanol → 2 H2O + Formaldehyde  (cytosol)
   Genes: EPX or PRDX6

982. Peroxidase (Multiple Substrates) (Platelet_PRDXl), EC 1.11.1.21, 1.11.1.6, 1.11.1.7
   Hydrogen peroxide + Methanol → 2 H2O + Formaldehyde  (compartment l)
   Genes: MPO

983. Citrate Hydro-Lyase (Platelet_r0317)
   Citric acid ⇌ H2O + cis-Aconitic acid  (mitochondrion)
   Genes: ACO2 or ACO1

984. Isocitrate:NADP+ Oxidoreductase (Decarboxylating) (Platelet_r0423), EC 1.1.1.42
   NADP + Isocitric acid → Hydrogen Ion + NADPH + Oxalosuccinic acid  (mitochondrion)
   Genes: IDH1 or IDH2

985. Isocitrate Hydro-Lyase (Platelet_r0426)
   Isocitric acid → H2O + cis-Aconitic acid  (mitochondrion)
   Genes: ACO2 or ACO1

986. 3-Hydroxy-2-Methylpropanoyl Coenzyme A Hydrolase (Platelet_r0779)
   H2O + 3-Hydroxyisobutyryl Coenzyme A → Hydrogen Ion + CoA + (S)-3-Hydroxyisobutyric acid  (mitochondrion)
   Genes: HIBCH

987. Spontaneous Reaction (Platelet_r0795)
   H2O + Thiosulfate → 2 Hydrogen Ion + Sulfate + Hydrogen sulfide  (cytosol)

988. Carbonic Acid Hydro-Lyase (Platelet_r1418), EC 4.2.1.1
   Hydrogen Ion + Hydrogen carbonate ⇌ H2O + CO2  (extracellular space)
   Genes: CA12 or CA2 or CA9 or CA14 or CA6 or CA1 or CA4 or CA7 or CA8 or CA13

989. Carboxypeptidase A (Platelet_RE2270E)
   H2O + Kinetensin ⇌ L-Leucine + Kinetensin 1-8  (extracellular space)
   Genes: CPA1 or CPA2 or CPA6 or CPA5

990. Carboxypeptidase A (Platelet_RE2273E)
   H2O + Neuromedin N ⇌ L-Leucine + Neuromedin N (1-4)  (extracellular space)
   Genes: CPA1 or CPA2 or CPA6 or CPA5

991. R Group Phosphotase 1 (RBC_R_group_phosphotase_1), EC 3.1.6.8
   ATP + CoA + R Total → AMP + Pyrophosphate + R Total Coenzyme A  (cytosol)

992. Inorganic Triphosphatase (RBC_PPA2), EC 3.6.1.25
   H2O + Triphosphate → Hydrogen Ion + Phosphate + Pyrophosphate  (cytosol)

993. Acetate:Coa Ligase (AMP-Forming) (RBC_r0097), EC 6.2.1.1
   Hydrogen Ion + ATP + Acetic acid → Pyrophosphate + Acetyl adenylate  (cytosol)
   Genes: ACSS2 or ACSS1

994. Acetyl Adenylate:Coa Ligase (AMP-Forming) (RBC_r0068), EC 6.2.1.1
   CoA + Acetyl adenylate → Hydrogen Ion + Acetyl-CoA + AMP  (cytosol)
   Genes: ACSS2 or ACSS1

995. UTP:Sedoheptulose 7-Phosphate 1-Phosphotransferase (RBC_r0409)
   Uridine triphosphate + D-Sedoheptulose 7-phosphate ⇌ Hydrogen Ion + Uridine 5'-diphosphate + "Sedoheptulose 1,7-bisphosphate"  (cytosol)
   Genes: PFKL

996. "Sedoheptulose 1, 7-Bisphosphate D-Glyceraldehyde-3-Phosphate-Lyase Carbon Fixation" (RBC_r0407)
   "Sedoheptulose 1,7-bisphosphate" ⇌ Dihydroxyacetone phosphate + D-Erythrose 4-phosphate  (cytosol)
   Genes: ALDOC or ALDOB or ALDOA

997. "Steroyl Coenzyme A, Hydrogen-Donor:Oxygen Oxidoreductase Polyunsaturated Fatty Acid Biosynthesis" (RBC_r0511)
   Oxygen + 2 Hydrogen Ion + Stearoyl-CoA + 2 Ferrocytochrome B5 → 2 H2O + Oleoyl-CoA + 2 Ferricytochrome B5  (cytosol)
   Genes: SCD or SCD5

998. NADH:Ferricytochrome-B5 Oxidoreductase (RBC_r0023)
   NADH + 2 Ferricytochrome B5 → Hydrogen Ion + NAD + 2 Ferrocytochrome B5  (cytosol)
   Genes: CYB5R3 or CYB5R1 or CYB5R2

999. Alcohol Dehydrogenase (NADP+) (RBC_RE0383C), EC 1.1.1.2
   NADP + Gulonic acid ⇌ Hydrogen Ion + NADPH + D-Glucuronic acid  (cytosol)
   Genes: AKR1A1

1000. Carboxylic Acid Dissociation (RBC_H2CO3D), EC 4.2.1.1
   H2O + CO2 ⇌ Hydrogen Ion + Hydrogen carbonate  (cytosol)
   Genes: CA5A or CA5B

1001. Oxalosuccinate:NADP+ Oxidoreductase (Decarboxylating) Ec:1.1.1.42 (RBC_r0082)
   Hydrogen Ion + Oxalosuccinic acid → Oxoglutaric acid + CO2  (cytosol)
   Genes: IDH1

1002. Isocitrate:NADP+ Oxidoreductase (Decarboxylating) Ec:1.1.1.42 (RBC_r0422)
   NADP + Isocitric acid ⇌ Hydrogen Ion + NADPH + Oxalosuccinic acid  (cytosol)
   Genes: IDH1 or IDH2

1003. D-Glyceraldehyde:NAD+ Oxidoreductase Ec:1.2.1.3 (RBC_r0392)
   H2O + NAD + Glyceraldehyde ⇌ 2 Hydrogen Ion + NADH + Glyceric acid  (cytosol)
   Genes: ALDH3A2 or ALDH2 or ALDH1B1 or ALDH9A1 or ALDH7A1

1004. Peroxidase (Multiple Substrates) (RBC_PRDX), EC 1.11.1.21, 1.11.1.6, 1.11.1.7
   Hydrogen peroxide + Methanol → 2 H2O + Formaldehyde  (cytosol)
   Genes: EPX or PRDX6

1005. Galactosylglycerol Galactohydrolase (RBC_r0627), EC 3.2.1.22
   H2O + Galactosylglycerol ⇌ D-Galactose + Glycerol  (extracellular space)
   Genes: GLA

1006. Spontaneous Reaction (RBC_r0795)
   H2O + Thiosulfate → 2 Hydrogen Ion + Sulfate + Hydrogen sulfide  (cytosol)

1007. Carbonic Acid Hydro-Lyase (RBC_r1418), EC 4.2.1.1
   Hydrogen Ion + Hydrogen carbonate ⇌ H2O + CO2  (extracellular space)
   Genes: CA12 or CA2 or CA9 or CA14 or CA6 or CA1 or CA4 or CA7 or CA8 or CA13

1008. Exchange of 5-S-Glutathionyl-L-Dopa (EX_CE5026[u])
   5-S-Glutathionyl-L-Dopa →  (compartment u)
   Genes: RALBP1 or ABCC1

1009. Fe (II):Oxygen Oxidoreductase (Colon) (Colon_r0016[luC])
   4 Hydrogen Ion + 4 Fe2+ + Oxygen → 2 H2O + 4 Fe3+  (luC)
   Genes: CP or (FTL and FTH1 and CP) or (FTMT)

1010. Exchange of Gibberellin A1 (Colon) (Colon_EX_ga1_hs[luC]_[luLI])
   Ganglioside GA1 (d18:1/12:0) [luLI] → Ganglioside GA1 (d18:1/12:0) [luC]

1011. Exchange of Galactosyl Glucosyl Ceramide (Colon) (Colon_EX_galgluside_hs[luC]_[luLI])
   Galactosyl Glucosyl Ceramide [luLI] → Galactosyl Glucosyl Ceramide [luC]

1012. Exchange of Ganglioside Gm1 (Colon) (Colon_EX_gm1_hs[luC]_[luLI])
   Ganglioside Gm1 [luLI] → Ganglioside Gm1 [luC]

1013. Catechol O-Methyltransferase (Liver_RE2127C)
   S-Adenosylmethionine + Hippuric acid → Hydrogen Ion + S-Adenosylhomocysteine + 2-Methylhippuric acid  (cytosol)

1014. "Transport of De-Fuc Form of Pa6, Lysosomal" (Liver_S2L2N2M2Mtl)
   De-Fuc Form Of Pa6 (Wo Peptide Linkage) [cytosol] ⇌ De-Fuc Form Of Pa6 (Wo Peptide Linkage) [compartment l]

1015. "Transport of De-Fuc Form of Pa6, Lysosomal" (Gall_S2L2N2M2Mtl)
   De-Fuc Form Of Pa6 (Wo Peptide Linkage) [cytosol] ⇌ De-Fuc Form Of Pa6 (Wo Peptide Linkage) [compartment l]

1016. Fe (II):Oxygen Oxidoreductase (Gall) (Gall_r0016[bdG])
   4 Hydrogen Ion + Oxygen + 4 Fe2+ → 2 H2O + 4 Fe3+  (bdG)
   Genes: CP or (FTL and FTH1 and CP) or (FTMT)

1017. R Group Phosphotase 1 (Pancreas_R_group_phosphotase_1), EC 3.1.6.8
   ATP + CoA + R Total → AMP + Pyrophosphate + R Total Coenzyme A  (cytosol)

1018. "Transport of De-Fuc Form of Pa6, Lysosomal" (Pancreas_S2L2N2M2Mtl)
   De-Fuc Form Of Pa6 (Wo Peptide Linkage) [cytosol] ⇌ De-Fuc Form Of Pa6 (Wo Peptide Linkage) [compartment l]

1019. R Group Phosphotase 1 (Kidney_R_group_phosphotase_1), EC 3.1.6.8
   ATP + CoA + R Total → AMP + Pyrophosphate + R Total Coenzyme A  (cytosol)

1020. "Transport of De-Fuc Form of Pa6, Lysosomal" (Kidney_S2L2N2M2Mtl)
   De-Fuc Form Of Pa6 (Wo Peptide Linkage) [cytosol] ⇌ De-Fuc Form Of Pa6 (Wo Peptide Linkage) [compartment l]

1021. "Transport of De-Fuc Form of Pa6, Lysosomal" (Spleen_S2L2N2M2Mtl)
   De-Fuc Form Of Pa6 (Wo Peptide Linkage) [cytosol] ⇌ De-Fuc Form Of Pa6 (Wo Peptide Linkage) [compartment l]

1022. Glycerone Phosphate Phosphohydrolase (Alkaline Optimum) (Brain_r0242), EC 3.1.3.-, 3.1.3.1, 3.1.3.2
   H2O + Dihydroxyacetone phosphate ⇌ Phosphate + Dihydroxyacetone  (extracellular space)
   Genes: ALPL

1023. "Transport of De-Fuc Form of Pa6, Lysosomal" (Brain_S2L2N2M2Mtl)
   De-Fuc Form Of Pa6 (Wo Peptide Linkage) [cytosol] ⇌ De-Fuc Form Of Pa6 (Wo Peptide Linkage) [compartment l]

1024. R Group Phosphotase 1 (Lung_R_group_phosphotase_1), EC 3.1.6.8
   ATP + CoA + R Total → AMP + Pyrophosphate + R Total Coenzyme A  (cytosol)

1025. "Transport of De-Fuc Form of Pa6, Lysosomal" (Lung_S2L2N2M2Mtl)
   De-Fuc Form Of Pa6 (Wo Peptide Linkage) [cytosol] ⇌ De-Fuc Form Of Pa6 (Wo Peptide Linkage) [compartment l]

1026. "Inorganic Diphosphatase, Endoplasmic Reticulum" (Muscle_PPAer), EC 3.6.1.1
   H2O + Pyrophosphate → Hydrogen Ion + 2 Phosphate  (endoplasmic reticulum)
   Genes: G6PC1 or G6PC3 or G6PC2

1027. Methylsterol Monooxygenase (Muscle_r1134)
   2 Oxygen + Hydrogen Ion + NADPH + "4,4-Dimethyl-5a-cholesta-8,24-dien-3-b-ol" → 2 H2O + NADP + "4a-Carboxy-4b-methyl-5a-cholesta-8,24-dien-3b-ol"  (endoplasmic reticulum)

1028. Hydroxysteroid (17-Beta) Dehydrogenase 7 (Muscle_r1135)
   3 Hydrogen Ion + NADP + 3-Keto-4-methylzymosterol ⇌ NADPH + 4a-Methylzymosterol  (endoplasmic reticulum)
   Genes: HSD17B7

1029. "Transport of De-Fuc Form of Pa6, Lysosomal" (Skin_S2L2N2M2Mtl)
   De-Fuc Form Of Pa6 (Wo Peptide Linkage) [cytosol] ⇌ De-Fuc Form Of Pa6 (Wo Peptide Linkage) [compartment l]

1030. Citrate Hydro-Lyase (Retina_r0317)
   Citric acid ⇌ H2O + cis-Aconitic acid  (mitochondrion)
   Genes: ACO2 or ACO1

1031. Isocitrate:NADP+ Oxidoreductase (Decarboxylating) (Retina_r0424), EC 1.1.1.42
   NADP + Isocitric acid ⇌ Hydrogen Ion + NADPH + Oxalosuccinic acid  (compartment x)
   Genes: IDH1 or IDH2

1032. Oxalosuccinate:NADP+ Oxidoreductase (Decarboxylating) (Retina_r0084), EC 1.1.1.42
   Hydrogen Ion + Oxalosuccinic acid → Oxoglutaric acid + CO2  (compartment x)
   Genes: IDH1 or IDH2

1033. Isocitrate Hydro-Lyase (Retina_r0426)
   Isocitric acid → H2O + cis-Aconitic acid  (mitochondrion)
   Genes: ACO2 or ACO1

1034. "Transport of De-Fuc Form of Pa6, Lysosomal" (Retina_S2L2N2M2Mtl)
   De-Fuc Form Of Pa6 (Wo Peptide Linkage) [cytosol] ⇌ De-Fuc Form Of Pa6 (Wo Peptide Linkage) [compartment l]

1035. "Inorganic Diphosphatase, Endoplasmic Reticulum" (Heart_PPAer), EC 3.6.1.1
   H2O + Pyrophosphate → Hydrogen Ion + 2 Phosphate  (endoplasmic reticulum)
   Genes: G6PC1 or G6PC3 or G6PC2

1036. "Transport of De-Fuc Form of Pa6, Lysosomal" (Heart_S2L2N2M2Mtl)
   De-Fuc Form Of Pa6 (Wo Peptide Linkage) [cytosol] ⇌ De-Fuc Form Of Pa6 (Wo Peptide Linkage) [compartment l]

1037. Glycerone Phosphate Phosphohydrolase (Alkaline Optimum) (Agland_r0242), EC 3.1.3.-, 3.1.3.1, 3.1.3.2
   H2O + Dihydroxyacetone phosphate ⇌ Phosphate + Dihydroxyacetone  (extracellular space)
   Genes: ALPL

1038. "Transport of De-Fuc Form of Pa6, Lysosomal" (Agland_S2L2N2M2Mtl)
   De-Fuc Form Of Pa6 (Wo Peptide Linkage) [cytosol] ⇌ De-Fuc Form Of Pa6 (Wo Peptide Linkage) [compartment l]

1039. "Transport of De-Fuc Form of Pa6, Lysosomal" (Urinarybladder_S2L2N2M2Mtl)
   De-Fuc Form Of Pa6 (Wo Peptide Linkage) [cytosol] ⇌ De-Fuc Form Of Pa6 (Wo Peptide Linkage) [compartment l]

1040. "Inorganic Diphosphatase, Endoplasmic Reticulum" (Thyroidgland_PPAer), EC 3.6.1.1
   H2O + Pyrophosphate → Hydrogen Ion + 2 Phosphate  (endoplasmic reticulum)
   Genes: G6PC1 or G6PC3 or G6PC2

1041. Methylsterol Monooxygenase (Thyroidgland_r1134)
   2 Oxygen + Hydrogen Ion + NADPH + "4,4-Dimethyl-5a-cholesta-8,24-dien-3-b-ol" → 2 H2O + NADP + "4a-Carboxy-4b-methyl-5a-cholesta-8,24-dien-3b-ol"  (endoplasmic reticulum)

1042. Hydroxysteroid (17-Beta) Dehydrogenase 7 (Thyroidgland_r1135)
   3 Hydrogen Ion + NADP + 3-Keto-4-methylzymosterol ⇌ NADPH + 4a-Methylzymosterol  (endoplasmic reticulum)
   Genes: HSD17B7

1043. "Amylo-1, 6-Glucosidase, 4-Alpha-Glucanotransferase" (Thyroidgland_r1392)
   D-Glucose + "Glycogen, Structure 3 (Glycogenin-7[1,4-Glc])" → H2O + Glycogenin-G7G1  (cytosol)
   Genes: AGL

1044. "Amylo-1, 6-Glucosidase, 4-Alpha-Glucanotransferase" (Thyroidgland_r1391)
   Glycogenin-G7G1 → "Phosphorylase-Limit Dextrin (Glycogenin-1,6{4[1,4-Glc], 4[1,4-Glc]})"  (cytosol)
   Genes: AGL

1045. "Transport of De-Fuc Form of Pa6, Lysosomal" (Thyroidgland_S2L2N2M2Mtl)
   De-Fuc Form Of Pa6 (Wo Peptide Linkage) [cytosol] ⇌ De-Fuc Form Of Pa6 (Wo Peptide Linkage) [compartment l]

1046. "Amylo-1, 6-Glucosidase, 4-Alpha-Glucanotransferase" (Pthyroidgland_r1392)
   D-Glucose + "Glycogen, Structure 3 (Glycogenin-7[1,4-Glc])" → H2O + Glycogenin-G7G1  (cytosol)
   Genes: AGL

1047. "Amylo-1, 6-Glucosidase, 4-Alpha-Glucanotransferase" (Pthyroidgland_r1391)
   Glycogenin-G7G1 → "Phosphorylase-Limit Dextrin (Glycogenin-1,6{4[1,4-Glc], 4[1,4-Glc]})"  (cytosol)
   Genes: AGL

1048. "2',3'-Cyclic-Nucleotide 3'-Phosphodiesterase" (Pthyroidgland_RE1860E), EC 3.1.4.16
   H2O + "Uridine 2',3'-cyclic phosphate " ⇌ Hydrogen Ion + 3'-UMP  (extracellular space)
   Genes: CNP

1049. Fe (II):Oxygen Oxidoreductase (Pthyroidgland_r0016), EC 1.16.3.1
   4 Hydrogen Ion + 4 Fe2+ + Oxygen → 2 H2O + 4 Fe3+  (extracellular space)
   Genes: CP or (FTL and FTH1 and CP) or (FTMT)

1050. "Transport of De-Fuc Form of Pa6, Lysosomal" (Pthyroidgland_S2L2N2M2Mtl)
   De-Fuc Form Of Pa6 (Wo Peptide Linkage) [cytosol] ⇌ De-Fuc Form Of Pa6 (Wo Peptide Linkage) [compartment l]

1051. "Amylo-1, 6-Glucosidase, 4-Alpha-Glucanotransferase" (Stomach_r1392)
   D-Glucose + "Glycogen, Structure 3 (Glycogenin-7[1,4-Glc])" → H2O + Glycogenin-G7G1  (cytosol)
   Genes: AGL

1052. "Amylo-1, 6-Glucosidase, 4-Alpha-Glucanotransferase" (Stomach_r1391)
   Glycogenin-G7G1 → "Phosphorylase-Limit Dextrin (Glycogenin-1,6{4[1,4-Glc], 4[1,4-Glc]})"  (cytosol)
   Genes: AGL

1053. "Transport of De-Fuc Form of Pa6, Lysosomal" (Stomach_S2L2N2M2Mtl)
   De-Fuc Form Of Pa6 (Wo Peptide Linkage) [cytosol] ⇌ De-Fuc Form Of Pa6 (Wo Peptide Linkage) [compartment l]

1054. "Catalase A, Peroxisomal" (Ovary_CATp), EC 1.11.1.21, 1.11.1.6
   2 Hydrogen peroxide → Oxygen + 2 H2O  (compartment x)
   Genes: CAT

1055. "Amylo-1, 6-Glucosidase, 4-Alpha-Glucanotransferase" (Ovary_r1392)
   D-Glucose + "Glycogen, Structure 3 (Glycogenin-7[1,4-Glc])" → H2O + Glycogenin-G7G1  (cytosol)
   Genes: AGL

1056. "Amylo-1, 6-Glucosidase, 4-Alpha-Glucanotransferase" (Ovary_r1391)
   Glycogenin-G7G1 → "Phosphorylase-Limit Dextrin (Glycogenin-1,6{4[1,4-Glc], 4[1,4-Glc]})"  (cytosol)
   Genes: AGL

1057. "Transport of De-Fuc Form of Pa6, Lysosomal" (Uterus_S2L2N2M2Mtl)
   De-Fuc Form Of Pa6 (Wo Peptide Linkage) [cytosol] ⇌ De-Fuc Form Of Pa6 (Wo Peptide Linkage) [compartment l]

1058. "Amylo-1, 6-Glucosidase, 4-Alpha-Glucanotransferase" (Breast_r1392)
   D-Glucose + "Glycogen, Structure 3 (Glycogenin-7[1,4-Glc])" → H2O + Glycogenin-G7G1  (cytosol)
   Genes: AGL

1059. "Amylo-1, 6-Glucosidase, 4-Alpha-Glucanotransferase" (Breast_r1391)
   Glycogenin-G7G1 → "Phosphorylase-Limit Dextrin (Glycogenin-1,6{4[1,4-Glc], 4[1,4-Glc]})"  (cytosol)
   Genes: AGL

1060. "Transport of De-Fuc Form of Pa6, Lysosomal" (Breast_S2L2N2M2Mtl)
   De-Fuc Form Of Pa6 (Wo Peptide Linkage) [cytosol] ⇌ De-Fuc Form Of Pa6 (Wo Peptide Linkage) [compartment l]

1061. 4-Nitrophenyl Phosphate Phosphohydrolase Gamma-Hexachlorocyclohexane Degradation (Cervix_r0587)
   H2O + 4-Nitrophenyl-Phosphate ⇌ Phosphate + 4-Nitrophenol  (extracellular space)
   Genes: ALPL

1062. "2-Amino-4-Hydroxy-6- (Erythro-1, 2, 3-Trihydroxypropyl) Dihydropteridine Triphosphate Phosphohydrolase (Alkaline Optimum)" (Cervix_r0707), EC 3.1.3.1
   2 Hydrogen Ion + 3 Phosphate + "7,8-Dihydroneopterin" ⇌ 3 H2O + Dihydroneopterin triphosphate  (extracellular space)
   Genes: ALPL

1063. "Amylo-1, 6-Glucosidase, 4-Alpha-Glucanotransferase" (Cervix_r1392)
   D-Glucose + "Glycogen, Structure 3 (Glycogenin-7[1,4-Glc])" → H2O + Glycogenin-G7G1  (cytosol)
   Genes: AGL

1064. "Amylo-1, 6-Glucosidase, 4-Alpha-Glucanotransferase" (Cervix_r1391)
   Glycogenin-G7G1 → "Phosphorylase-Limit Dextrin (Glycogenin-1,6{4[1,4-Glc], 4[1,4-Glc]})"  (cytosol)
   Genes: AGL

1065. "Transport of De-Fuc Form of Pa6, Lysosomal" (Cervix_S2L2N2M2Mtl)
   De-Fuc Form Of Pa6 (Wo Peptide Linkage) [cytosol] ⇌ De-Fuc Form Of Pa6 (Wo Peptide Linkage) [compartment l]

1066. "Catalase A, Peroxisomal" (Bcells_CATp), EC 1.11.1.21, 1.11.1.6
   2 Hydrogen peroxide → 2 H2O + Oxygen  (compartment x)
   Genes: CAT

1067. Peptidyl-Dipeptidase A (Bcells_RE2445E)
   H2O + N-Acetyl-Seryl-Aspartyl-Lysyl-Proline ⇌ N-Acetyl-Seryl-Aspartate + Lysyl-Proline  (extracellular space)
   Genes: ACE or ACE2

1068. "Transport of De-Fuc Form of Pa6, Lysosomal" (Bcells_S2L2N2M2Mtl)
   De-Fuc Form Of Pa6 (Wo Peptide Linkage) [cytosol] ⇌ De-Fuc Form Of Pa6 (Wo Peptide Linkage) [compartment l]

1069. "Transport of De-Fuc Form of Pa6, Lysosomal" (CD4Tcells_S2L2N2M2Mtl)
   De-Fuc Form Of Pa6 (Wo Peptide Linkage) [cytosol] ⇌ De-Fuc Form Of Pa6 (Wo Peptide Linkage) [compartment l]

1070. "Transport of De-Fuc Form of Pa6, Lysosomal" (Nkcells_S2L2N2M2Mtl)
   De-Fuc Form Of Pa6 (Wo Peptide Linkage) [cytosol] ⇌ De-Fuc Form Of Pa6 (Wo Peptide Linkage) [compartment l]

1071. Acyl-CoA Oxidase (Monocyte_r1446)
   Butyryl-CoA + Ubiquinone-1 → Crotonoyl-CoA + QH2  (mitochondrion)
   Genes: ACOX3 or ACOX1

1072. "Transport of De-Fuc Form of Pa6, Lysosomal" (Monocyte_S2L2N2M2Mtl)
   De-Fuc Form Of Pa6 (Wo Peptide Linkage) [cytosol] ⇌ De-Fuc Form Of Pa6 (Wo Peptide Linkage) [compartment l]

1073. ATP:Sedoheptulose 7-Phosphate 1-Phosphotransferase (RBC_r0408)
   ATP + D-Sedoheptulose 7-phosphate → Hydrogen Ion + ADP + "Sedoheptulose 1,7-bisphosphate"  (cytosol)
   Genes: PFKL

1074. P-Cresol Sulfate Formation from P-Cresol (Liver_PCSF)
   Phosphoadenosine phosphosulfate + p-Cresol → "Adenosine 3',5'-diphosphate" + p-Cresol sulfate  (cytosol)
   Genes: SULT1A1

1075. Adipocytes_TAG_dcacoa
   0.3 H2O + Decanoyl-CoA (n-C10:0CoA) + 0.3 Glycerol 3-phosphate → 0.3 Phosphate + CoA + 0.3 Triglyceride  (cytosol)

1076. Adipocytes_TAG_ddcacoa
   0.3 H2O + Lauroyl-CoA + 0.3 Glycerol 3-phosphate → 0.3 Phosphate + CoA + 0.3 Triglyceride  (cytosol)

1077. Adipocytes_TAG_ttdceacoa
   0.3 H2O + 0.3 Glycerol 3-phosphate + Tetradecenoyl Coenzyme A (N-C14:1) → 0.3 Phosphate + CoA + 0.3 Triglyceride  (cytosol)

1078. Adipocytes_TAG_ptdcacoa
   0.3 H2O + 0.3 Glycerol 3-phosphate + Pentadecanoyl Coenzyme A → 0.3 Phosphate + CoA + 0.3 Triglyceride  (cytosol)

1079. Adipocytes_TAG_hpdcacoa
   0.3 H2O + 0.3 Glycerol 3-phosphate + Heptadecanoyl Coenzyme A → 0.3 Phosphate + CoA + 0.3 Triglyceride  (cytosol)

1080. Adipocytes_TAG_strdnccoa
   0.3 H2O + Stearidonoyl CoA + 0.3 Glycerol 3-phosphate → 0.3 Phosphate + CoA + 0.3 Triglyceride  (cytosol)

1081. Adipocytes_TAG_CE5151
   0.3 H2O + 0.3 Glycerol 3-phosphate + 11Z-Eicosenoyl Coenzyme A → 0.3 Phosphate + CoA + 0.3 Triglyceride  (cytosol)

1082. Adipocytes_TAG_btcoa
   0.3 H2O + 0.3 Glycerol 3-phosphate + Butyryl-CoA → 0.3 Phosphate + CoA + 0.3 Triglyceride  (cytosol)

1083. Adipocytes_TAG_c226coa
   0.3 H2O + Cervonyl Coenzyme A + 0.3 Glycerol 3-phosphate → 0.3 Phosphate + CoA + 0.3 Triglyceride  (cytosol)

1084. Adipocytes_TAG_clpndcoa
   0.3 H2O + Clupanodonyl CoA + 0.3 Glycerol 3-phosphate → 0.3 Phosphate + CoA + 0.3 Triglyceride  (cytosol)

1085. Adipocytes_TAG_adrncoa
   0.3 H2O + Adrenyl coenzyme A + 0.3 Glycerol 3-phosphate → 0.3 Phosphate + CoA + 0.3 Triglyceride  (cytosol)

1086. Adipocytes_TAG_doco13ecoa
   0.3 H2O + 0.3 Glycerol 3-phosphate + 13-Docosenoyl Coenzyme A → 0.3 Phosphate + CoA + 0.3 Triglyceride  (cytosol)

1087. Adipocytes_TAG_docoscoa
   0.3 H2O + 0.3 Glycerol 3-phosphate + Docosanoyl-CoA → 0.3 Phosphate + CoA + 0.3 Triglyceride  (cytosol)

1088. Sterol O-Acyltransferase (Colon_r1164)
   Cholesterol + Palmityl-CoA → CoA + CE(16:0)  (endoplasmic reticulum)
   Genes: SOAT1 or SOAT2

1089. Sterol Esterase (Colon_r1172)
   H2O + CE(16:0) → Hydrogen Ion + Cholesterol + Palmitic acid  (endoplasmic reticulum)
   Genes: LIPA or CEL

1090. Sterol O-Acyltransferase (Colon_r1165)
   Cholesterol + (2E)-Hexadecenoyl-CoA → CoA + Cholest-5-En-3Beta-Yl (9Z-Hexadecenoate)  (endoplasmic reticulum)
   Genes: SOAT1 or SOAT2

1091. Sterol Esterase (Colon_r1174)
   H2O + Cholest-5-En-3Beta-Yl (9Z-Hexadecenoate) → Hydrogen Ion + Cholesterol + Palmitoleic acid  (endoplasmic reticulum)
   Genes: LIPA or CEL

1092. Sterol O-Acyltransferase (Colon_r1167)
   Cholesterol + Oleoyl-CoA → CoA + CE(18:1(9Z))  (endoplasmic reticulum)
   Genes: SOAT1 or SOAT2

1093. Sterol Esterase (Colon_r1177)
   H2O + CE(18:1(9Z)) → Hydrogen Ion + Cholesterol + Oleic acid  (endoplasmic reticulum)
   Genes: LIPA or CEL

1094. Sterol O-Acyltransferase (Colon_r1168)
   Cholesterol + Linoleoyl-CoA → CoA + "CE(18:2(9Z,12Z))"  (endoplasmic reticulum)
   Genes: SOAT1 or SOAT2

1095. Sterol Esterase (Colon_r1179)
   H2O + "CE(18:2(9Z,12Z))" → Hydrogen Ion + Cholesterol + Linoleic acid  (endoplasmic reticulum)
   Genes: LIPA or CEL

1096. Sterol O-Acyltransferase (Colon_r1169)
   Cholesterol + Gamma-linolenoyl-CoA → CoA + "Cholest-5-En-3Beta-Yl (9Z,12Z,15Z-Octadecatrienoate)"  (endoplasmic reticulum)
   Genes: SOAT1 or SOAT2

1097. Sterol Esterase (Colon_r1181)
   H2O + "Cholest-5-En-3Beta-Yl (9Z,12Z,15Z-Octadecatrienoate)" → Hydrogen Ion + Cholesterol + Alpha-Linolenic acid  (endoplasmic reticulum)
   Genes: LIPA or CEL

1098. Sterol O-Acyltransferase (Colon_r1170)
   Cholesterol + Gamma-linolenoyl-CoA → CoA + Cholesterol-Ester-Gamma-Lin  (endoplasmic reticulum)
   Genes: SOAT1 or SOAT2

1099. Sterol Esterase (Colon_r1182)
   H2O + Cholesterol-Ester-Gamma-Lin → Hydrogen Ion + Cholesterol + Gamma-Linolenic acid  (endoplasmic reticulum)
   Genes: LIPA or CEL

1100. Sterol O-Acyltransferase (Colon_r1171)
   Cholesterol + Arachidonyl-CoA → CoA + "Cholest-5-En-3Beta-Yl (5Z,8Z,11Z,14Z-Eicosatetraenoate)"  (endoplasmic reticulum)
   Genes: SOAT1 or SOAT2

1101. Sterol Esterase (Colon_r1183)
   H2O + "Cholest-5-En-3Beta-Yl (5Z,8Z,11Z,14Z-Eicosatetraenoate)" → Arachidonic acid + Hydrogen Ion + Cholesterol  (endoplasmic reticulum)
   Genes: LIPA or CEL

1102. Sterol O-Acyltransferase (Liver_r1164)
   Cholesterol + Palmityl-CoA → CoA + CE(16:0)  (endoplasmic reticulum)
   Genes: SOAT1 or SOAT2

1103. Sterol Esterase (Liver_r1172)
   H2O + CE(16:0) → Hydrogen Ion + Cholesterol + Palmitic acid  (endoplasmic reticulum)
   Genes: LIPA or CEL

1104. Sterol O-Acyltransferase (Liver_r1165)
   Cholesterol + (2E)-Hexadecenoyl-CoA → CoA + Cholest-5-En-3Beta-Yl (9Z-Hexadecenoate)  (endoplasmic reticulum)
   Genes: SOAT1 or SOAT2

1105. Sterol Esterase (Liver_r1174)
   H2O + Cholest-5-En-3Beta-Yl (9Z-Hexadecenoate) → Hydrogen Ion + Cholesterol + Palmitoleic acid  (endoplasmic reticulum)
   Genes: LIPA or CEL

1106. Sterol O-Acyltransferase (Liver_r1167)
   Cholesterol + Oleoyl-CoA → CoA + CE(18:1(9Z))  (endoplasmic reticulum)
   Genes: SOAT1 or SOAT2

1107. Sterol Esterase (Liver_r1177)
   H2O + CE(18:1(9Z)) → Hydrogen Ion + Cholesterol + Oleic acid  (endoplasmic reticulum)
   Genes: LIPA or CEL

1108. Sterol O-Acyltransferase (Liver_r1168)
   Cholesterol + Linoleoyl-CoA → CoA + "CE(18:2(9Z,12Z))"  (endoplasmic reticulum)
   Genes: SOAT1 or SOAT2

1109. Sterol Esterase (Liver_r1179)
   H2O + "CE(18:2(9Z,12Z))" → Hydrogen Ion + Cholesterol + Linoleic acid  (endoplasmic reticulum)
   Genes: LIPA or CEL

1110. Sterol O-Acyltransferase (Liver_r1169)
   Cholesterol + Gamma-linolenoyl-CoA → CoA + "Cholest-5-En-3Beta-Yl (9Z,12Z,15Z-Octadecatrienoate)"  (endoplasmic reticulum)
   Genes: SOAT1 or SOAT2

1111. Sterol Esterase (Liver_r1181)
   H2O + "Cholest-5-En-3Beta-Yl (9Z,12Z,15Z-Octadecatrienoate)" → Hydrogen Ion + Cholesterol + Alpha-Linolenic acid  (endoplasmic reticulum)
   Genes: LIPA or CEL

1112. Sterol O-Acyltransferase (Liver_r1170)
   Cholesterol + Gamma-linolenoyl-CoA → CoA + Cholesterol-Ester-Gamma-Lin  (endoplasmic reticulum)
   Genes: SOAT1 or SOAT2

1113. Sterol Esterase (Liver_r1182)
   H2O + Cholesterol-Ester-Gamma-Lin → Hydrogen Ion + Cholesterol + Gamma-Linolenic acid  (endoplasmic reticulum)
   Genes: LIPA or CEL

1114. Sterol O-Acyltransferase (Liver_r1171)
   Cholesterol + Arachidonyl-CoA → CoA + "Cholest-5-En-3Beta-Yl (5Z,8Z,11Z,14Z-Eicosatetraenoate)"  (endoplasmic reticulum)
   Genes: SOAT1 or SOAT2

1115. Sterol Esterase (Liver_r1183)
   H2O + "Cholest-5-En-3Beta-Yl (5Z,8Z,11Z,14Z-Eicosatetraenoate)" → Arachidonic acid + Hydrogen Ion + Cholesterol  (endoplasmic reticulum)
   Genes: LIPA or CEL

1116. Sterol O-Acyltransferase (Gall_r1169)
   Cholesterol + Gamma-linolenoyl-CoA → CoA + "Cholest-5-En-3Beta-Yl (9Z,12Z,15Z-Octadecatrienoate)"  (endoplasmic reticulum)
   Genes: SOAT1 or SOAT2

1117. Sterol Esterase (Gall_r1181)
   H2O + "Cholest-5-En-3Beta-Yl (9Z,12Z,15Z-Octadecatrienoate)" → Hydrogen Ion + Cholesterol + Alpha-Linolenic acid  (endoplasmic reticulum)
   Genes: LIPA or CEL

1118. Methylsterol Monooxygenase (Kidney_r1134)
   2 Oxygen + Hydrogen Ion + NADPH + "4,4-Dimethyl-5a-cholesta-8,24-dien-3-b-ol" → 2 H2O + NADP + "4a-Carboxy-4b-methyl-5a-cholesta-8,24-dien-3b-ol"  (endoplasmic reticulum)

1119. Hydroxysteroid (17-Beta) Dehydrogenase 7 (Kidney_r1135)
   3 Hydrogen Ion + NADP + 3-Keto-4-methylzymosterol ⇌ NADPH + 4a-Methylzymosterol  (endoplasmic reticulum)
   Genes: HSD17B7

1120. Sterol O-Acyltransferase (Kidney_r1165)
   Cholesterol + (2E)-Hexadecenoyl-CoA → CoA + Cholest-5-En-3Beta-Yl (9Z-Hexadecenoate)  (endoplasmic reticulum)
   Genes: SOAT1 or SOAT2

1121. Sterol Esterase (Kidney_r1174)
   H2O + Cholest-5-En-3Beta-Yl (9Z-Hexadecenoate) → Hydrogen Ion + Cholesterol + Palmitoleic acid  (endoplasmic reticulum)
   Genes: LIPA or CEL

1122. Sterol O-Acyltransferase (Kidney_r1167)
   Cholesterol + Oleoyl-CoA → CoA + CE(18:1(9Z))  (endoplasmic reticulum)
   Genes: SOAT1 or SOAT2

1123. Sterol Esterase (Kidney_r1177)
   H2O + CE(18:1(9Z)) → Hydrogen Ion + Cholesterol + Oleic acid  (endoplasmic reticulum)
   Genes: LIPA or CEL

1124. Sterol O-Acyltransferase (Kidney_r1169)
   Cholesterol + Gamma-linolenoyl-CoA → CoA + "Cholest-5-En-3Beta-Yl (9Z,12Z,15Z-Octadecatrienoate)"  (endoplasmic reticulum)
   Genes: SOAT1 or SOAT2

1125. Sterol Esterase (Kidney_r1181)
   H2O + "Cholest-5-En-3Beta-Yl (9Z,12Z,15Z-Octadecatrienoate)" → Hydrogen Ion + Cholesterol + Alpha-Linolenic acid  (endoplasmic reticulum)
   Genes: LIPA or CEL

1126. Sterol O-Acyltransferase (Kidney_r1170)
   Cholesterol + Gamma-linolenoyl-CoA → CoA + Cholesterol-Ester-Gamma-Lin  (endoplasmic reticulum)
   Genes: SOAT1 or SOAT2

1127. Sterol Esterase (Kidney_r1182)
   H2O + Cholesterol-Ester-Gamma-Lin → Hydrogen Ion + Cholesterol + Gamma-Linolenic acid  (endoplasmic reticulum)
   Genes: LIPA or CEL

1128. Methylsterol Monooxygenase (Skin_r1134)
   2 Oxygen + Hydrogen Ion + NADPH + "4,4-Dimethyl-5a-cholesta-8,24-dien-3-b-ol" → 2 H2O + NADP + "4a-Carboxy-4b-methyl-5a-cholesta-8,24-dien-3b-ol"  (endoplasmic reticulum)

1129. Hydroxysteroid (17-Beta) Dehydrogenase 7 (Skin_r1135)
   3 Hydrogen Ion + NADP + 3-Keto-4-methylzymosterol ⇌ NADPH + 4a-Methylzymosterol  (endoplasmic reticulum)
   Genes: HSD17B7

1130. Sterol O-Acyltransferase (Skin_r1169)
   Cholesterol + Gamma-linolenoyl-CoA → CoA + "Cholest-5-En-3Beta-Yl (9Z,12Z,15Z-Octadecatrienoate)"  (endoplasmic reticulum)
   Genes: SOAT1 or SOAT2

1131. Sterol Esterase (Skin_r1181)
   H2O + "Cholest-5-En-3Beta-Yl (9Z,12Z,15Z-Octadecatrienoate)" → Hydrogen Ion + Cholesterol + Alpha-Linolenic acid  (endoplasmic reticulum)
   Genes: LIPA or CEL

1132. Sterol O-Acyltransferase (Skin_r1168)
   Cholesterol + Linoleoyl-CoA → CoA + "CE(18:2(9Z,12Z))"  (endoplasmic reticulum)
   Genes: SOAT1 or SOAT2

1133. Sterol Esterase (Skin_r1179)
   H2O + "CE(18:2(9Z,12Z))" → Hydrogen Ion + Cholesterol + Linoleic acid  (endoplasmic reticulum)
   Genes: LIPA or CEL

1134. Sterol O-Acyltransferase (Scord_r1169)
   Cholesterol + Gamma-linolenoyl-CoA → CoA + "Cholest-5-En-3Beta-Yl (9Z,12Z,15Z-Octadecatrienoate)"  (endoplasmic reticulum)
   Genes: SOAT1 or SOAT2

1135. Sterol Esterase (Scord_r1181)
   H2O + "Cholest-5-En-3Beta-Yl (9Z,12Z,15Z-Octadecatrienoate)" → Hydrogen Ion + Cholesterol + Alpha-Linolenic acid  (endoplasmic reticulum)
   Genes: LIPA or CEL

1136. Sterol O-Acyltransferase (Agland_r1169)
   Cholesterol + Gamma-linolenoyl-CoA → CoA + "Cholest-5-En-3Beta-Yl (9Z,12Z,15Z-Octadecatrienoate)"  (endoplasmic reticulum)
   Genes: SOAT1 or SOAT2

1137. Sterol Esterase (Agland_r1181)
   H2O + "Cholest-5-En-3Beta-Yl (9Z,12Z,15Z-Octadecatrienoate)" → Hydrogen Ion + Cholesterol + Alpha-Linolenic acid  (endoplasmic reticulum)
   Genes: LIPA or CEL

1138. Sterol O-Acyltransferase (Pthyroidgland_r1164)
   Cholesterol + Palmityl-CoA → CoA + CE(16:0)  (endoplasmic reticulum)
   Genes: SOAT1 or SOAT2

1139. Sterol Esterase (Pthyroidgland_r1172)
   H2O + CE(16:0) → Hydrogen Ion + Cholesterol + Palmitic acid  (endoplasmic reticulum)
   Genes: LIPA or CEL

1140. Sterol O-Acyltransferase (Pthyroidgland_r1169)
   Cholesterol + Gamma-linolenoyl-CoA → CoA + "Cholest-5-En-3Beta-Yl (9Z,12Z,15Z-Octadecatrienoate)"  (endoplasmic reticulum)
   Genes: SOAT1 or SOAT2

1141. Sterol Esterase (Pthyroidgland_r1181)
   H2O + "Cholest-5-En-3Beta-Yl (9Z,12Z,15Z-Octadecatrienoate)" → Hydrogen Ion + Cholesterol + Alpha-Linolenic acid  (endoplasmic reticulum)
   Genes: LIPA or CEL

1142. Sterol O-Acyltransferase (Pthyroidgland_r1171)
   Cholesterol + Arachidonyl-CoA → CoA + "Cholest-5-En-3Beta-Yl (5Z,8Z,11Z,14Z-Eicosatetraenoate)"  (endoplasmic reticulum)
   Genes: SOAT1 or SOAT2

1143. Sterol Esterase (Pthyroidgland_r1183)
   H2O + "Cholest-5-En-3Beta-Yl (5Z,8Z,11Z,14Z-Eicosatetraenoate)" → Hydrogen Ion + Cholesterol + Arachidonic acid  (endoplasmic reticulum)
   Genes: LIPA or CEL

1144. Sterol O-Acyltransferase (Stomach_r1169)
   Cholesterol + Gamma-linolenoyl-CoA → CoA + "Cholest-5-En-3Beta-Yl (9Z,12Z,15Z-Octadecatrienoate)"  (endoplasmic reticulum)
   Genes: SOAT1 or SOAT2

1145. Sterol Esterase (Stomach_r1181)
   H2O + "Cholest-5-En-3Beta-Yl (9Z,12Z,15Z-Octadecatrienoate)" → Hydrogen Ion + Cholesterol + Alpha-Linolenic acid  (endoplasmic reticulum)
   Genes: LIPA or CEL

1146. Sterol O-Acyltransferase (Ovary_r1171)
   Cholesterol + Arachidonyl-CoA → CoA + "Cholest-5-En-3Beta-Yl (5Z,8Z,11Z,14Z-Eicosatetraenoate)"  (endoplasmic reticulum)
   Genes: SOAT1 or SOAT2

1147. Sterol Esterase (Ovary_r1183)
   H2O + "Cholest-5-En-3Beta-Yl (5Z,8Z,11Z,14Z-Eicosatetraenoate)" → Arachidonic acid + Hydrogen Ion + Cholesterol  (endoplasmic reticulum)
   Genes: LIPA or CEL

1148. Sterol O-Acyltransferase (Ovary_r1168)
   Cholesterol + Linoleoyl-CoA → CoA + "CE(18:2(9Z,12Z))"  (endoplasmic reticulum)
   Genes: SOAT1 or SOAT2

1149. Sterol Esterase (Ovary_r1179)
   H2O + "CE(18:2(9Z,12Z))" → Hydrogen Ion + Cholesterol + Linoleic acid  (endoplasmic reticulum)
   Genes: LIPA or CEL

1150. Sterol O-Acyltransferase (Cervix_r1169)
   Cholesterol + Gamma-linolenoyl-CoA → CoA + "Cholest-5-En-3Beta-Yl (9Z,12Z,15Z-Octadecatrienoate)"  (endoplasmic reticulum)
   Genes: SOAT1 or SOAT2

1151. Sterol Esterase (Cervix_r1181)
   H2O + "Cholest-5-En-3Beta-Yl (9Z,12Z,15Z-Octadecatrienoate)" → Hydrogen Ion + Cholesterol + Alpha-Linolenic acid  (endoplasmic reticulum)
   Genes: LIPA or CEL

1152. Methylsterol Monooxygenase (CD4Tcells_r1134)
   2 Oxygen + Hydrogen Ion + NADPH + "4,4-Dimethyl-5a-cholesta-8,24-dien-3-b-ol" → 2 H2O + NADP + "4a-Carboxy-4b-methyl-5a-cholesta-8,24-dien-3b-ol"  (endoplasmic reticulum)

1153. Hydroxysteroid (17-Beta) Dehydrogenase 7 (CD4Tcells_r1135)
   3 Hydrogen Ion + NADP + 3-Keto-4-methylzymosterol ⇌ NADPH + 4a-Methylzymosterol  (endoplasmic reticulum)
   Genes: HSD17B7

1154. Sterol O-Acyltransferase (CD4Tcells_r1164)
   Cholesterol + Palmityl-CoA → CoA + CE(16:0)  (endoplasmic reticulum)
   Genes: SOAT1 or SOAT2

1155. Sterol Esterase (CD4Tcells_r1172)
   H2O + CE(16:0) → Hydrogen Ion + Cholesterol + Palmitic acid  (endoplasmic reticulum)
   Genes: LIPA or CEL

1156. Sterol O-Acyltransferase (CD4Tcells_r1169)
   Cholesterol + Gamma-linolenoyl-CoA → CoA + "Cholest-5-En-3Beta-Yl (9Z,12Z,15Z-Octadecatrienoate)"  (endoplasmic reticulum)
   Genes: SOAT1 or SOAT2

1157. Sterol Esterase (CD4Tcells_r1181)
   H2O + "Cholest-5-En-3Beta-Yl (9Z,12Z,15Z-Octadecatrienoate)" → Hydrogen Ion + Cholesterol + Alpha-Linolenic acid  (endoplasmic reticulum)
   Genes: LIPA or CEL

1158. Methylsterol Monooxygenase (Monocyte_r1134)
   2 Oxygen + Hydrogen Ion + NADPH + "4,4-Dimethyl-5a-cholesta-8,24-dien-3-b-ol" → 2 H2O + NADP + "4a-Carboxy-4b-methyl-5a-cholesta-8,24-dien-3b-ol"  (endoplasmic reticulum)

1159. Hydroxysteroid (17-Beta) Dehydrogenase 7 (Monocyte_r1135)
   3 Hydrogen Ion + NADP + 3-Keto-4-methylzymosterol ⇌ NADPH + 4a-Methylzymosterol  (endoplasmic reticulum)
   Genes: HSD17B7

1160. Sterol O-Acyltransferase (Monocyte_r1169)
   Cholesterol + Gamma-linolenoyl-CoA → CoA + "Cholest-5-En-3Beta-Yl (9Z,12Z,15Z-Octadecatrienoate)"  (endoplasmic reticulum)
   Genes: SOAT1 or SOAT2

1161. Sterol Esterase (Monocyte_r1181)
   H2O + "Cholest-5-En-3Beta-Yl (9Z,12Z,15Z-Octadecatrienoate)" → Hydrogen Ion + Cholesterol + Alpha-Linolenic acid  (endoplasmic reticulum)
   Genes: LIPA or CEL

1162. Methylsterol Monooxygenase (Platelet_r1134)
   2 Oxygen + Hydrogen Ion + NADPH + "4,4-Dimethyl-5a-cholesta-8,24-dien-3-b-ol" → 2 H2O + NADP + "4a-Carboxy-4b-methyl-5a-cholesta-8,24-dien-3b-ol"  (endoplasmic reticulum)

1163. Sterol O-Acyltransferase (Platelet_r1169)
   Cholesterol + Gamma-linolenoyl-CoA → CoA + "Cholest-5-En-3Beta-Yl (9Z,12Z,15Z-Octadecatrienoate)"  (endoplasmic reticulum)
   Genes: SOAT1 or SOAT2

1164. Sterol Esterase (Platelet_r1181)
   H2O + "Cholest-5-En-3Beta-Yl (9Z,12Z,15Z-Octadecatrienoate)" → Hydrogen Ion + Cholesterol + Alpha-Linolenic acid  (endoplasmic reticulum)
   Genes: LIPA or CEL

1165. Sterol O-Acyltransferase (Heart_r1169)
   Cholesterol + Gamma-linolenoyl-CoA → CoA + "Cholest-5-En-3Beta-Yl (9Z,12Z,15Z-Octadecatrienoate)"  (endoplasmic reticulum)
   Genes: SOAT1 or SOAT2

1166. Sterol Esterase (Heart_r1181)
   H2O + "Cholest-5-En-3Beta-Yl (9Z,12Z,15Z-Octadecatrienoate)" → Hydrogen Ion + Cholesterol + Alpha-Linolenic acid  (endoplasmic reticulum)
   Genes: LIPA or CEL

Boundary reactions, compartment u, leaves the system: "(12S)-12-hydroxyheptadeca-5,8,10-trienoic acid (12S-HHT)"; 5-S-Cysteinylglycine Dopa; 5-S-Cysteinyldopa; 1-Phosphatidyl-1D-Myo-Inositol; Ganglioside GA1 (d18:1/12:0); Ganglioside Gm1; Gm1B; Gd1B; Gt1B.

Boundary reactions, cytosol, leaves the system: L-Histidine; L-Isoleucine; L-Leucine; L-Lysine; L-Methionine; L-Phenylalanine; L-Threonine; L-Tryptophan; L-Valine; L-Alanine; L-Arginine; L-Cysteine; L-Glutamine; L-Proline; L-Serine; L-Tyrosine; Alpha-Tocotrienol; Triglyceride.